Cardiolipin Biosynthesis CL(i-12:0/a-21:0/i-15:0/i-15:0) (SMP0050584, PW051492)

Organism: Homo sapiens
Category: Disease

Description
Cardiolipin (CL) is an important component of the inner mitochondrial membrane where it constitutes about 20% of the total lipid composition. It is essential for the optimal function of numerous enzymes that are involved in mitochondrial energy metabolism. (Wikipedia) Cardiolipin biosynthesis occurs mainly in the mitochondria, but there also exists an alternative synthesis route for CDP-diacylglycerol that takes place in the endoplasmic reticulum. This second route may supplement this pathway. All membrane-localized enzymes are coloured dark green in the image. First, dihydroxyacetone phosphate (or glycerone phosphate) from glycolysis is used by the cytosolic enzyme glycerol-3-phosphate dehydrogenase [NAD(+)] to synthesize sn-glycerol 3-phosphate. Second, the mitochondrial outer membrane enzyme glycerol-3-phosphate acyltransferase esterifies an acyl-group to the sn-1 position of sn-glycerol 3-phosphate to form 1-acyl-sn-glycerol 3-phosphate (lysophosphatidic acid or LPA). Third, the enzyme 1-acyl-sn-glycerol-3-phosphate acyltransferase converts LPA into phosphatidic acid (PA or 1,2-diacyl-sn-glycerol 3-phosphate) by esterifying an acyl-group to the sn-2 position of the glycerol backbone. PA is then transferred to the inner mitochondrial membrane to continue cardiolipin synthesis. Fourth, magnesium-dependent phosphatidate cytidylyltransferase catalyzes the conversion of PA into CDP-diacylglycerol. Fifth, CDP-diacylglycerol--glycerol-3-phosphate 3-phosphatidyltransferase synthesizes phosphatidylglycerophosphate (PGP). Sixth, phosphatidylglycerophosphatase and protein-tyrosine phosphatase dephosphorylates PGP to form phosphatidylglycerol (PG). Last, cardiolipin synthase catalyzes the synthesis of cardiolipin by transferring a phosphatidyl group from a second CDP-diacylglycerol to PG. It requires a divalent metal cation cofactor. Newly synthesized cardiolipins undergo remodeling, a process carried out by the enzyme tafazzin. A mutated tafazzin gene disrupts this post-synthetic remodeling and causes Barth syndrome (BTHS), an X-linked human disease (PMID: 16973164). BTHS patients seem to lack acyl specificity and consequently, many potential cardiolipin species can exist (PMID: 16226238).

Proteins
Phosphatidate cytidylyltransferase 2 (CDS2, O95674); Cardiolipin synthase (CRLS1, Q9UJA2); CDP-diacylglycerol--glycerol-3-phosphate 3-phosphatidyltransferase, mitochondrial (PGS1, Q32NB8); Glycerol-3-phosphate acyltransferase 1, mitochondrial (GPAM, Q9HCL2); Glycerol-3-phosphate dehydrogenase [NAD(+)], cytoplasmic (GPD1, P21695); Phosphatidylglycerophosphatase and protein-tyrosine phosphatase 1 (PTPMT1, Q8WUK0); 1-acyl-sn-glycerol-3-phosphate acyltransferase epsilon (AGPAT5, Q9NUQ2)

Metabolites
Anteisoheneicosanoyl-CoA; CDP-DG(i-12:0/a-21:0); CDP-DG(i-15:0/i-15:0); CL(i-12:0/a-21:0/i-15:0/i-15:0); Coenzyme A; Cytidine monophosphate; Cytidine triphosphate; Dihydroxyacetone phosphate; Glycerol 3-phosphate; Hydrogen Ion; Isododecanoyl-CoA; LPA(i-12:0/0:0); NAD; NADH; PA(i-12:0/a-21:0); PG(i-12:0/a-21:0); PGP(i-12:0/a-21:0); Phosphate; Pyrophosphate; Water

Reactions
1. NADH + Dihydroxyacetone phosphate + Hydrogen Ion => NAD + Glycerol 3-phosphate; catalysed by Glycerol-3-phosphate dehydrogenase [NAD(+)], cytoplasmic (GPD1)
2. Isododecanoyl-CoA + Glycerol 3-phosphate => Coenzyme A + LPA(i-12:0/0:0); catalysed by Glycerol-3-phosphate acyltransferase 1, mitochondrial (GPAM)
3. LPA(i-12:0/0:0) + Anteisoheneicosanoyl-CoA => Coenzyme A + PA(i-12:0/a-21:0); catalysed by 1-acyl-sn-glycerol-3-phosphate acyltransferase epsilon (AGPAT5)
4. Cytidine triphosphate + PA(i-12:0/a-21:0) => CDP-DG(i-12:0/a-21:0) + Pyrophosphate; catalysed by Phosphatidate cytidylyltransferase 2 (CDS2); EC 2.7.7.41
5. CDP-DG(i-12:0/a-21:0) + Glycerol 3-phosphate => Cytidine monophosphate + PGP(i-12:0/a-21:0); catalysed by CDP-diacylglycerol--glycerol-3-phosphate 3-phosphatidyltransferase, mitochondrial (PGS1); EC 2.7.8.5
6. Water + PGP(i-12:0/a-21:0) => Phosphate + PG(i-12:0/a-21:0); catalysed by Phosphatidylglycerophosphatase and protein-tyrosine phosphatase 1 (PTPMT1)
7. PG(i-12:0/a-21:0) + CDP-DG(i-15:0/i-15:0) => Cytidine monophosphate + CL(i-12:0/a-21:0/i-15:0/i-15:0); catalysed by Cardiolipin synthase (CRLS1)

Linked pathways
Glycolysis via Dihydroxyacetone phosphate

References
PMID 16678169, PMID 21173190, PMID 22409430, PMID 18238778, PMID 16460752, PMID 24549054, PMID 7772607, PMID 14702039, PMID 17974005